One subsystem of Path2Models BMID000000142836, a genome-scale metabolic model of Clostridium botulinum (strain H04402 065 / Type A5): 7 reactions and 13 genes.
The model assigns no subsystems; reactions are grouped by the KEGG pathway of their KEGG reaction, so a group may be only a fragment of its pathway. Arrows are two-way because the pipeline did not curate directions.

reaction | equation | compartment | EC | gene rule | PMID
Acetyl-CoA:carbon-dioxide ligase (ADP-forming) | H(+) + malonyl-CoA(5-) + ADP + phosphate ⇌ acetyl-CoA(4-) + ATP + bicarbonate | intracellular | 6.4.1.2 | H04402_03693 or H04402_03694 or H04402_03695 or H04402_03697 | -
Acetyl-CoA:acetyl-CoA C-acetyltransferase | CoA + acetoacetyl-CoA(4-) ⇌ 2 acetyl-CoA(4-) | intracellular | 2.3.1.16, 2.3.1.9 | H04402_03288 | -
Acetoacetyl-CoA:acetate CoA-transferase | acetoacetate + acetyl-CoA(4-) ⇌ acetoacetyl-CoA(4-) + acetate | intracellular | 2.8.3.8 | H04402_02933 | -
ATP:propanoate phosphotransferase | ATP + propionate ⇌ propanoyl phosphate + ADP | intracellular | 2.7.2.1, 2.7.2.15 | H04402_02486 | -
propanoyl-CoA:phosphate propanoyltransferase | CoA + propanoyl phosphate ⇌ propionyl-CoA(4-) + phosphate | intracellular | 2.3.1.8, 2.3.1.n10 | H04402_02112 or H04402_02487 | -
propanoyl-CoA:formate C-propanoyltransferase | formate + propionyl-CoA(4-) ⇌ CoA + 2-oxobutanoate | intracellular | 2.3.1.54 | H04402_02123 or H04402_03270 or H04402_03303 | -
2-Hydroxybutyrate:NAD+ oxidoreductase | H(+) + NADH(2-) + 2-oxobutanoate ⇌ 2-hydroxybutyrate + NAD(+) | intracellular | 1.1.1.27 | H04402_01586 | -

Subsystem: Propanoate metabolism